# Tyrosine metabolism - Aurantimicrobium sp. INA4
KEGG pathway aut00350
Organism: Aurantimicrobium sp. INA4 (Prokaryotes > Bacteria > Actinomycetota > Aurantimicrobium)
Projected from a reference pathway through KEGG orthologs, so not all of it need apply to this organism.
Only part of this genome's gene assignments is listed here.
Class: Metabolism > Amino acid metabolism

Reactions
L-Tyrosine <=> 3-(4-Hydroxyphenyl)pyruvate. L-Tyrosine + 2-Oxoglutarate <=> 3-(4-Hydroxyphenyl)pyruvate + L-Glutamate (R00734, EC 2.6.1.9). Catalysed by histidinol-phosphate aminotransferase: hisC (AINA4_06040), pat (AINA4_13350).
3,4-Dihydroxyphenylacetate <=> 2-Hydroxy-5-carboxymethylmuconate semialdehyde. 3,4-Dihydroxyphenylacetate + Oxygen <=> 2-Hydroxy-5-carboxymethylmuconate semialdehyde (R03303, EC 1.13.11.15). Catalysed by 3,4-dihydroxyphenylacetate 2,3-dioxygenase: AINA4_13520.
2-Hydroxy-5-carboxymethylmuconate semialdehyde <=> 5-Carboxymethyl-2-hydroxymuconate. 2-Hydroxy-5-carboxymethylmuconate semialdehyde + NAD+ + H2O <=> 5-Carboxymethyl-2-hydroxymuconate + NADH + H+ (R04418, EC 1.1.1.312). Catalysed by 2-hydroxy-4-carboxymuconate semialdehyde hemiacetal dehydrogenase: AINA4_04060.
2-Hydroxy-5-carboxymethylmuconate semialdehyde <=> 5-Carboxymethyl-2-hydroxymuconate. 2-Hydroxy-5-carboxymethylmuconate semialdehyde + NADP+ + H2O <=> 5-Carboxymethyl-2-hydroxymuconate + NADPH + H+ (R04419, EC 1.1.1.312). Catalysed by 2-hydroxy-4-carboxymuconate semialdehyde hemiacetal dehydrogenase: AINA4_04060.
